Pyruvate metabolism in Helicobacter pylori Hp H 11
Subsystem of AGORA2 Helicobacter pylori Hp H 11, a genome-scale metabolic model of Helicobacter pylori Hp H 11, version 2.01. It holds 7 reactions and 14 genes.
Reactions are grouped by the subsystem they have in other AGORA2 strains.

1. Acetyl-CoA:carbon-dioxide ligase (ADP-forming), EC 6.4.1.2
   Acetyl-CoA + Carboxybiotin-carboxyl-carrier protein -> Holocarboxylase (biotin covalent bound to Lys residue of apoC) + Malonyl-CoA  (cytoplasm)
   Genes: AYS41_RS03605 and AYS41_RS05560
   MetaNetX MNXR48676

2. Acyl-CoA hydrolase
   Acyl coenzyme A + Water <-> R total + Coenzyme A + 2 proton  (cytoplasm)
   Genes: AYS41_RS05250

3. (R)-Acetoin racemase
   (R)-Acetoin <-> (S)-Acetoin  (cytoplasm)
   Genes: AYS41_RS00735 or WP_000861484.1

4. (S)-alpha-hydroxyglutarate dehydrogenase
   Nicotinamide adenine dinucleotide + (S)-2-Hydroxyglutarate <-> 2-Oxoglutarate + proton + Nicotinamide adenine dinucleotide - reduced  (cytoplasm)
   Genes: WP_000285084.1 or AYS41_RS01580

5. alcohol dehydrogenase (glycerol), EC 1.1.1.1
   D-Glyceraldehyde + proton + Nicotinamide adenine dinucleotide - reduced <-> Glycerol + Nicotinamide adenine dinucleotide  (cytoplasm)
   Genes: AYS41_RS00690 or AYS41_RS02810
   MetaNetX MNXR68334

6. Pyruvate-flavodoxin oxidoreductase (EC 1.2.7.-), EC 1.2.7.1
   Acetyl-CoA + Carbon dioxide + Reduced ferredoxin <-> Coenzyme A + Oxidized ferredoxin + proton + Pyruvate  (cytoplasm)
   Genes: AYS41_RS02785 or AYS41_RS02770 or AYS41_RS02775 or AYS41_RS02780
   MetaNetX MNXR84837

7. 2-aceto-2-hydroxybutanoate synthase, EC 2.2.1.6
   2-Oxobutanoate + proton + Pyruvate -> (S)-2-Aceto-2-hydroxybutanoate + Carbon dioxide  (cytoplasm)
   Genes: WP_000751310.1
   MetaNetX MNXR76182